One subsystem of MegaModel for ASV00362;seqs=60408;samples=206 from 1 members (ModelSEED/MicrobiomeNotebooks), a genome-scale metabolic model of an organism or community that the file does not name: 10 reactions and 15 genes.
The model file names no subsystems; reactions are grouped by the subsystem or pathway that their identifiers have in BiGG, VMH, KEGG or MetaCyc, so a group may be only a fragment of its pathway.

- 2-deoxy-D-ribose 5-phosphate(2-) <=> Glyceraldehyde 3-phosphate + Acetaldehyde in the cytosol. 2-Deoxy-D-ribose-5-phosphate acetaldehyde-lyase (EC 4.1.2.4), encoded by Guyana_massiliensis_LF_3.RAST.CDS.50.
- Glyceraldehyde 3-phosphate + Sedoheptulose 7-phosphate <=> D-Erythrose 4-phosphate + D-Fructose 6-phosphate in the cytosol. Transaldolase (EC 2.2.1.2), encoded by Guyana_massiliensis_LF_3.RAST.CDS.2406 or Guyana_massiliensis_LF_3.RAST.CDS.1203.
- Sedoheptulose 1,7-bisphosphate <=> Dihydroxyacetone phosphate + D-Erythrose 4-phosphate in the cytosol. Sedoheptulose 1,7-bisphosphate D-glyceraldehyde-3-phosphate-lyase (EC 4.1.2.13), encoded by Guyana_massiliensis_LF_3.RAST.CDS.2541.
- D-Erythrose 4-phosphate + D-xylulose 5-phosphate(2-) <=> D-Fructose 6-phosphate + Glyceraldehyde 3-phosphate in the cytosol. Transketolase (EC 2.2.1.1), encoded by Guyana_massiliensis_LF_3.RAST.CDS.1458.
- alpha-D-Ribose 5-phosphate + D-xylulose 5-phosphate(2-) <=> Glyceraldehyde 3-phosphate + Sedoheptulose 7-phosphate in the cytosol. Transketolase (EC 2.2.1.1), encoded by Guyana_massiliensis_LF_3.RAST.CDS.1458.
- Sedoheptulose 7-phosphate + ATP => ADP + H+ + Sedoheptulose 1,7-bisphosphate in the cytosol. ATPSedoheptulose 7-phosphate 1-phosphotransferase (EC 2.7.1.11), encoded by Guyana_massiliensis_LF_3.RAST.CDS.744 or Guyana_massiliensis_LF_3.RAST.CDS.2039 or Guyana_massiliensis_LF_3.RAST.CDS.892 or Guyana_massiliensis_LF_3.RAST.CDS.325 or Guyana_massiliensis_LF_3.RAST.CDS.2230.
- D-Glucose 6-phosphate <=> beta-D-glucose 6-phosphate in the cytosol. alpha-D-Glucose 6-phosphate ketol-isomerase (EC 5.3.1.9), encoded by Guyana_massiliensis_LF_3.RAST.CDS.436.
- 6-phospho-D-glucono-1,5-lactone + H2O => 6-Phospho-D-gluconate + H+ in the cytosol. 6-Phosphogluconolactonase (EC 3.1.1.31), encoded by Guyana_massiliensis_LF_3.RAST.CDS.355 or Guyana_massiliensis_LF_3.RAST.CDS.2441.
- alpha-D-Ribose 5-phosphate <=> D-ribulose 5-phosphate(2-) in the cytosol. Ribose-5-Phosphate Isomerase (EC 5.3.1.6), encoded by Guyana_massiliensis_LF_3.RAST.CDS.2484.
- D-ribulose 5-phosphate(2-) <=> D-xylulose 5-phosphate(2-) in the cytosol. Ribulose 5-Phosphate 3-Epimerase (EC 5.1.3.1), encoded by Guyana_massiliensis_LF_3.RAST.CDS.195.

Genes: Guyana_massiliensis_LF_3.RAST.CDS.50, Guyana_massiliensis_LF_3.RAST.CDS.2541, Guyana_massiliensis_LF_3.RAST.CDS.436, Guyana_massiliensis_LF_3.RAST.CDS.744, Guyana_massiliensis_LF_3.RAST.CDS.2039, Guyana_massiliensis_LF_3.RAST.CDS.892, Guyana_massiliensis_LF_3.RAST.CDS.325, Guyana_massiliensis_LF_3.RAST.CDS.2230, Guyana_massiliensis_LF_3.RAST.CDS.355, Guyana_massiliensis_LF_3.RAST.CDS.2441, Guyana_massiliensis_LF_3.RAST.CDS.195, Guyana_massiliensis_LF_3.RAST.CDS.2484, Guyana_massiliensis_LF_3.RAST.CDS.2406, Guyana_massiliensis_LF_3.RAST.CDS.1203, Guyana_massiliensis_LF_3.RAST.CDS.1458

Subsystem: Pentose phosphate pathway